Transport, periplasmatic in Salmonella enterica subsp enterica serovar Enteritidis str CVM N202 (part 1 of 2)
Subsystem of AGORA2 Salmonella enterica subsp enterica serovar Enteritidis str CVM N202, a genome-scale metabolic model of Salmonella enterica subsp enterica serovar Enteritidis str CVM N202, version 2.01. It holds 403 reactions.

1. (S)-propane-1,2-diol diffusion extracellular to periplasm
   (S)-propane-1,2-diol [extracellular space] ⇌ (S)-propane-1,2-diol [periplasm]

2. S-Propane-1,2-diol facilitated transport, periplasmatic
   (S)-propane-1,2-diol [periplasm] ⇌ (S)-propane-1,2-diol [cytosol]

3. 1,5-Diaminopentane diffusion extracellular to periplasm
   1,5-Diaminopentane [extracellular space] ⇌ 1,5-Diaminopentane [periplasm]

4. Lysine/Cadaverine antiporter, periplasmatic
   1,5-Diaminopentane [cytosol] + H+ [periplasm] + L-lysine [periplasm] ⇌ 1,5-Diaminopentane [periplasm] + H+ [cytosol] + L-lysine [cytosol]

5. L-lysine reversible transport via proton symport, periplasmatic
   H+ [periplasm] + L-lysine [periplasm] ⇌ H+ [cytosol] + L-lysine [cytosol]

6. 1,5-Diaminopentane (cadaverine) export, periplasmatic
   1,5-Diaminopentane [cytosol] → 1,5-Diaminopentane [periplasm]

7. 2-Dehydro-3-deoxy-D-gluconate diffusion extracellular to periplasm
   2-Dehydro-3-deoxy-D-gluconate [extracellular space] ⇌ 2-Dehydro-3-deoxy-D-gluconate [periplasm]

8. 2-dehydro-3-deoxy-D-gluconate transport via proton symport, reversible, periplasmatic
   2-Dehydro-3-deoxy-D-gluconate [periplasm] + H+ [periplasm] ⇌ 2-Dehydro-3-deoxy-D-gluconate [cytosol] + H+ [cytosol]

9. 2-Demethylmenaquinone 8 diffusion extracellular to periplasm
   2-Demethylmenaquinone 8 [extracellular space] ⇌ 2-Demethylmenaquinone 8 [periplasm]

10. 2-Demethylmenaquinone 8 uptake via ABC transporter, periplasmatic
   2-Demethylmenaquinone 8 [periplasm] + ATP [cytosol] + H2O [cytosol] → 2-Demethylmenaquinone 8 [cytosol] + ADP [cytosol] + H+ [cytosol] + phosphate [cytosol]

11. (3,4-dihydroxyphenyl)acetate diffusion extracellular to periplasm
   (3,4-dihydroxyphenyl)acetate [extracellular space] ⇌ (3,4-dihydroxyphenyl)acetate [periplasm]

12. (3,4-dihydroxyphenyl)acetate transport in via proton symport reversible, periplasmatic
   (3,4-dihydroxyphenyl)acetate [periplasm] + H+ [periplasm] ⇌ (3,4-dihydroxyphenyl)acetate [cytosol] + H+ [cytosol]

13. L-dopa diffusion extracellular to periplasm
   L-dopa [extracellular space] ⇌ L-dopa [periplasm]

14. L-Dopa/Dopamine antiport, periplasmatic
   L-dopa [periplasm] + Dopamine [cytosol] ⇌ L-dopa [cytosol] + Dopamine [periplasm]

15. Dopamine diffusion extracellular to periplasm
   Dopamine [extracellular space] ⇌ Dopamine [periplasm]

16. 3-Hydroxyphenylacetate diffusion extracellular to periplasm
   3-Hydroxyphenylacetate [extracellular space] ⇌ 3-Hydroxyphenylacetate [periplasm]

17. 3-Hydroxyphenylacetate transport in via proton symport reversible, periplasmatic
   3-Hydroxyphenylacetate [periplasm] + H+ [periplasm] ⇌ 3-Hydroxyphenylacetate [cytosol] + H+ [cytosol]

18. 4-Aminobutanoate diffusion extracellular to periplasm
   4-Aminobutanoate [extracellular space] ⇌ 4-Aminobutanoate [periplasm]

19. Transport of 4-Aminobutyrate  via Proton Symport, Reversible, periplasmatic
   4-Aminobutanoate [periplasm] + H+ [periplasm] ⇌ 4-Aminobutanoate [cytosol] + H+ [cytosol]

20. 5-aminosalicylic acid (Mesalamine) diffusion extracellular to periplasm
   5-Aminosalicylic Acid (Mesalamine) [extracellular space] ⇌ 5-Aminosalicylic Acid (Mesalamine) [periplasm]

21. 5-aminosalicylic acid permease, periplasmatic
   5-Aminosalicylic Acid (Mesalamine) [periplasm] ⇌ 5-Aminosalicylic Acid (Mesalamine) [cytosol]

22. 5-Fluorouracil diffusion extracellular to periplasm
   5-Fluorouracil [extracellular space] ⇌ 5-Fluorouracil [periplasm]

23. 5-Fluorouracil transport via Faciliated Diffusion, periplasmatic
   5-Fluorouracil [periplasm] ⇌ 5-Fluorouracil [cytosol]

24. 7-Aminoclonazepam diffusion extracellular to periplasm
   7-Aminoclonazepam [extracellular space] ⇌ 7-Aminoclonazepam [periplasm]

25. N-Acetyl-5-Aminosalicylic Acid permease, periplasmatic
   N-Acetyl-5-Aminosalicylic Acid [cytosol] ⇌ N-Acetyl-5-Aminosalicylic Acid [periplasm]

26. N-Acetyl-5-Aminosalicylic Acid diffusion extracellular to periplasm
   N-Acetyl-5-Aminosalicylic Acid [extracellular space] ⇌ N-Acetyl-5-Aminosalicylic Acid [periplasm]

27. acetaldehyde diffusion extracellular to periplasm
   Acetaldehyde [extracellular space] ⇌ Acetaldehyde [periplasm]

28. Acetaldehyde Reversible Transport, periplasmatic
   Acetaldehyde [periplasm] ⇌ Acetaldehyde [cytosol]

29. N-acetyl-D-glucosamine diffusion extracellular to periplasm
   N-acetyl-D-glucosamine [extracellular space] ⇌ N-acetyl-D-glucosamine [periplasm]

30. N-acetylglucosamine transport via proton symport irreversible, periplasmatic
   N-acetyl-D-glucosamine [periplasm] + H+ [periplasm] → N-acetyl-D-glucosamine [cytosol] + H+ [cytosol]

31. N-Acetyl-D-glucosamine transport via PEP:Pyr PTS, periplasmatic
   N-acetyl-D-glucosamine [periplasm] + Phosphoenolpyruvate [cytosol] → N-acetyl-D-glucosamine 6-phosphate(2-) [cytosol] + Pyruvate [cytosol]

32. Transport of Pyruvate Reversible via Proton Symport, periplasmatic
   H+ [periplasm] + Pyruvate [periplasm] ⇌ H+ [cytosol] + Pyruvate [cytosol]

33. N-Acetylisoniazid permease, periplasmatic
   N-Acetylisoniazid [cytosol] ⇌ N-Acetylisoniazid [periplasm]

34. N-Acetylisoniazid diffusion extracellular to periplasm
   N-Acetylisoniazid [extracellular space] ⇌ N-Acetylisoniazid [periplasm]

35. N-acetylneuraminate diffusion extracellular to periplasm
   N-acetylneuraminate [extracellular space] ⇌ N-acetylneuraminate [periplasm]

36. N-acetylneuraminic acid uptake via ABC transporter, periplasmatic
   N-acetylneuraminate [periplasm] + ATP [cytosol] + H2O [cytosol] → N-acetylneuraminate [cytosol] + ADP [cytosol] + H+ [cytosol] + phosphate [cytosol]

37. acetate diffusion extracellular to periplasm
   Acetate [extracellular space] ⇌ Acetate [periplasm]

38. acetate transporter, periplasmatic
   Acetate [periplasm] ⇌ Acetate [cytosol]

39. Adenine diffusion extracellular to periplasm
   Adenine [extracellular space] ⇌ Adenine [periplasm]

40. Adenosylcobalamin diffusion extracellular to periplasm
   Adenosylcobalamin [extracellular space] ⇌ Adenosylcobalamin [periplasm]

41. Adenosylcobalamin transport via ABC system, periplasmatic
   Adenosylcobalamin [periplasm] + ATP [cytosol] + H2O [cytosol] → Adenosylcobalamin [cytosol] + ADP [cytosol] + H+ [cytosol] + phosphate [cytosol]

42. Release of B12 by SIMPle Diffusion, periplasmatic
   Adenosylcobalamin [cytosol] → Adenosylcobalamin [periplasm]

43. 2-Oxoglutarate diffusion extracellular to periplasm
   2-Oxoglutarate [extracellular space] ⇌ 2-Oxoglutarate [periplasm]

44. 2-oxoglutarate reversible transport via symport, periplasmatic
   2-Oxoglutarate [periplasm] + H+ [periplasm] ⇌ 2-Oxoglutarate [cytosol] + H+ [cytosol]

45. L-alanyl-L-aspartate diffusion extracellular to periplasm
   L-alanyl-L-aspartate [extracellular space] ⇌ L-alanyl-L-aspartate [periplasm]

46. L-alanyl-L-aspartate transport via ABC system, periplasmatic
   L-alanyl-L-aspartate [periplasm] + ATP [cytosol] + H2O [cytosol] → ADP [cytosol] + L-alanyl-L-aspartate [cytosol] + H+ [cytosol] + phosphate [cytosol]

47. L-alanyl-L-glutamine diffusion extracellular to periplasm
   L-alanyl-L-glutamine [extracellular space] ⇌ L-alanyl-L-glutamine [periplasm]

48. L-alanyl-L-glutamine transport via ABC system, periplasmatic
   L-alanyl-L-glutamine [periplasm] + ATP [cytosol] + H2O [cytosol] → ADP [cytosol] + L-alanyl-L-glutamine [cytosol] + H+ [cytosol] + phosphate [cytosol]

49. L-alanyl-L-glutamate diffusion extracellular to periplasm
   L-alanyl-L-glutamate [extracellular space] ⇌ L-alanyl-L-glutamate [periplasm]

50. L-alanyl-L-glutamate transport via ABC system, periplasmatic
   L-alanyl-L-glutamate [periplasm] + ATP [cytosol] + H2O [cytosol] → ADP [cytosol] + L-alanyl-L-glutamate [cytosol] + H+ [cytosol] + phosphate [cytosol]

51. L-alanylglycine diffusion extracellular to periplasm
   L-alanylglycine [extracellular space] ⇌ L-alanylglycine [periplasm]

52. L-alanylglycine transport via ABC system, periplasmatic
   L-alanylglycine [periplasm] + ATP [cytosol] + H2O [cytosol] → ADP [cytosol] + L-alanylglycine [cytosol] + H+ [cytosol] + phosphate [cytosol]

53. L-alanyl-L-histidine diffusion extracellular to periplasm
   L-alanyl-L-histidine [extracellular space] ⇌ L-alanyl-L-histidine [periplasm]

54. L-alanyl-L-histidine transport via ABC system, periplasmatic
   L-alanyl-L-histidine [periplasm] + ATP [cytosol] + H2O [cytosol] → ADP [cytosol] + L-alanyl-L-histidine [cytosol] + H+ [cytosol] + phosphate [cytosol]

55. L-alanyl-L-leucine diffusion extracellular to periplasm
   L-alanyl-L-leucine [extracellular space] ⇌ L-alanyl-L-leucine [periplasm]

56. L-alanyl-L-leucine transport via ABC system, periplasmatic
   L-alanyl-L-leucine [periplasm] + ATP [cytosol] + H2O [cytosol] → ADP [cytosol] + L-alanyl-L-leucine [cytosol] + H+ [cytosol] + phosphate [cytosol]

57. L-alanyl-L-threonine diffusion extracellular to periplasm
   L-alanyl-L-threonine [extracellular space] ⇌ L-alanyl-L-threonine [periplasm]

58. L-alanyl-L-threonine transport via ABC system, periplasmatic
   L-alanyl-L-threonine [periplasm] + ATP [cytosol] + H2O [cytosol] → ADP [cytosol] + L-alanyl-L-threonine [cytosol] + H+ [cytosol] + phosphate [cytosol]

59. D-alanine diffusion extracellular to periplasm
   D-alanine [extracellular space] ⇌ D-alanine [periplasm]

60. D-Alanine Transport via Proton Symport, periplasmatic
   D-alanine [periplasm] + H+ [periplasm] ⇌ D-alanine [cytosol] + H+ [cytosol]

61. L-alanine diffusion extracellular to periplasm
   L-alanine [extracellular space] ⇌ L-alanine [periplasm]

62. Transport of Alanine via Pat4, periplasmatic
   L-alanine [periplasm] ⇌ L-alanine [cytosol]

63. L-alanine transport in via proton symport, periplasmatic
   L-alanine [periplasm] + H+ [periplasm] → L-alanine [cytosol] + H+ [cytosol]

64. Allantoin diffusion extracellular to periplasm
   Allantoin [extracellular space] ⇌ Allantoin [periplasm]

65. Allatoin transport in via proton symport, periplasmatic
   Allantoin [periplasm] + H+ [periplasm] ⇌ Allantoin [cytosol] + H+ [cytosol]

66. 7-Amino Nitrozepam diffusion extracellular to periplasm
   7-Amino Nitrozepam [extracellular space] ⇌ 7-Amino Nitrozepam [periplasm]

67. L-arabinose diffusion extracellular to periplasm
   L-arabinose [extracellular space] ⇌ L-arabinose [periplasm]

68. L-arabinose transport via ABC system, periplasmatic, EC 3.6.3.17
   L-arabinose [periplasm] + ATP [cytosol] + H2O [cytosol] → ADP [cytosol] + L-arabinose [cytosol] + H+ [cytosol] + phosphate [cytosol]

69. Arbutin diffusion extracellular to periplasm
   Arbutin [extracellular space] ⇌ Arbutin [periplasm]

70. arbutin transport via PEP:Pyr PTS, periplasmatic
   Arbutin [periplasm] + Phosphoenolpyruvate [cytosol] → Arbutin 6-phosphate [cytosol] + Pyruvate [cytosol]

71. L-arginine diffusion extracellular to periplasm
   L-arginine [extracellular space] ⇌ L-arginine [periplasm]

72. Y+Lat2 Utilized Transport, periplasmatic
   L-arginine [periplasm] + Ornithine [cytosol] ⇌ L-arginine [cytosol] + Ornithine [periplasm]

73. ornithine transport via ABC system, periplasmatic, EC 3.6.3.21
   ATP [cytosol] + H2O [cytosol] + Ornithine [periplasm] → ADP [cytosol] + H+ [cytosol] + Ornithine [cytosol] + phosphate [cytosol]

74. orntithine reversible transport in via proton symport, periplasmatic
   H+ [periplasm] + Ornithine [periplasm] ⇌ H+ [cytosol] + Ornithine [cytosol]

75. putrescine/ornithine antiporter, periplasmatic
   Ornithine [cytosol] + Putrescine [periplasm] ⇌ Ornithine [periplasm] + Putrescine [cytosol]

76. Ornithine diffusion extracellular to periplasm
   Ornithine [extracellular space] ⇌ Ornithine [periplasm]

77. L-aspartate diffusion extracellular to periplasm
   L-aspartate [extracellular space] ⇌ L-aspartate [periplasm]

78. L-aspartate transport via ABC system, periplasmatic, EC 3.6.3.21
   L-aspartate [periplasm] + ATP [cytosol] + H2O [cytosol] → ADP [cytosol] + L-aspartate [cytosol] + H+ [cytosol] + phosphate [cytosol]

79. Aspartate transport via proton symport (2 H) irreversible, periplasmatic
   L-aspartate [periplasm] + 2 H+ [periplasm] → L-aspartate [cytosol] + 2 H+ [cytosol]

80. L-asparate transport via proton symport (3 H), periplasmatic
   L-aspartate [periplasm] + 3 H+ [periplasm] → L-aspartate [cytosol] + 3 H+ [cytosol]

81. (R)-3-hydroxybutyrate diffusion extracellular to periplasm
   (R)-3-hydroxybutyrate [extracellular space] ⇌ (R)-3-hydroxybutyrate [periplasm]

82. Transport of (R)-3-hydroxybutanoate [extraorganism-cytosol](passive), periplasmatic
   (R)-3-hydroxybutyrate [periplasm] ⇌ (R)-3-hydroxybutyrate [cytosol]

83. Benzamide transport via proton symport, periplasm
   Benzamide [periplasm] + H+ [periplasm] ⇌ Benzamide [cytosol] + H+ [cytosol]

84. beta-glucuronidase reaction product export Benzoate, periplasmatic
   benzoate [cytosol] → benzoate [periplasm]

85. benzoate diffusion extracellular to periplasm
   benzoate [extracellular space] ⇌ benzoate [periplasm]

86. calcium(2+) diffusion extracellular to periplasm, EC 3.6.3.8
   calcium(2+) [extracellular space] ⇌ calcium(2+) [periplasm]

87. Calcium transport via proton antiport, irreversible, periplasmatic
   calcium(2+) [periplasm] + H+ [cytosol] → calcium(2+) [cytosol] + H+ [periplasm]

88. Cob(I)alamin diffusion extracellular to periplasm
   Cob(I)alamin [extracellular space] ⇌ Cob(I)alamin [periplasm]

89. Cob(1)alamin transport via ABC system, periplasmatic, EC 3.6.3.33
   ATP [cytosol] + Cob(I)alamin [periplasm] + H2O [cytosol] → ADP [cytosol] + Cob(I)alamin [cytosol] + H+ [cytosol] + phosphate [cytosol]

90. Cobalamin secretion, periplasmatic
   Cob(I)alamin [cytosol] → Cob(I)alamin [periplasm]

91. Cob(II)alamin diffusion extracellular to periplasm
   Cob(II)alamin [extracellular space] ⇌ Cob(II)alamin [periplasm]

92. Cob(II)alamin transport via ABC system, periplasmatic
   ATP [cytosol] + Cob(II)alamin [periplasm] + H2O [cytosol] → ADP [cytosol] + Cob(II)alamin [cytosol] + H+ [cytosol] + phosphate [cytosol]

93. cadmium transport out via ABC system, periplasmatic
   ATP [cytosol] + Cadmium [cytosol] + H2O [cytosol] → ADP [cytosol] + Cadmium [periplasm] + H+ [cytosol] + phosphate [cytosol]

94. Cadmium diffusion extracellular to periplasm
   Cadmium [extracellular space] ⇌ Cadmium [periplasm]

95. L-cysteinylglycine diffusion extracellular to periplasm
   L-cysteinylglycine [extracellular space] ⇌ L-cysteinylglycine [periplasm]

96. L-cysteinylglycine transport via ABC system, periplasmatic
   ATP [cytosol] + L-cysteinylglycine [periplasm] + H2O [cytosol] → ADP [cytosol] + L-cysteinylglycine [cytosol] + H+ [cytosol] + phosphate [cytosol]

97. Chloramphenicol diffusion extracellular to periplasm
   Chloramphenicol [extracellular space] ⇌ Chloramphenicol [periplasm]

98. Citrate diffusion extracellular to periplasm
   Citrate [extracellular space] ⇌ Citrate [periplasm]

99. citrate transport in via proton symport, periplasmatic
   Citrate [periplasm] + H+ [periplasm] → Citrate [cytosol] + H+ [cytosol]

100. Citrate transport via succinate antiport, periplasmatic
   Citrate [periplasm] + Succinate [cytosol] ⇌ Citrate [cytosol] + Succinate [periplasm]

101. succinate transport via proton symport (2 H), periplasmatic
   2 H+ [periplasm] + Succinate [periplasm] → 2 H+ [cytosol] + Succinate [cytosol]

102. Succinate transport via diffusion, periplasmatic
   Succinate [cytosol] ⇌ Succinate [periplasm]

103. Succintate transport via proton symport (3 H), periplasmatic
   3 H+ [periplasm] + Succinate [periplasm] → 3 H+ [cytosol] + Succinate [cytosol]

104. Succinate diffusion extracellular to periplasm
   Succinate [extracellular space] ⇌ Succinate [periplasm]

105. Chloride diffusion extracellular to periplasm
   Chloride [extracellular space] ⇌ Chloride [periplasm]

106. Major Facilitator(MFS) TCDB:2.A.1.14.6, periplasmatic
   Chloride [periplasm] ⇌ Chloride [cytosol]

107. carbon dioxide diffusion extracellular to periplasm
   CO2 [extracellular space] ⇌ CO2 [periplasm]

108. CO2 Transporter via Diffusion, periplasmatic
   CO2 [periplasm] ⇌ CO2 [cytosol]

109. Co2+ diffusion extracellular to periplasm
   Co2+ [extracellular space] ⇌ Co2+ [periplasm]

110. cobalt transport in/out via permease (no H+), periplasmatic
   Co2+ [cytosol] ⇌ Co2+ [periplasm]

111. L-Carnitine diffusion extracellular to periplasm
   L-Carnitine [extracellular space] ⇌ L-Carnitine [periplasm]

112. Carnitine/butyrobetaine antiporter, periplasmatic
   L-Carnitine [periplasm] + gamma-butyrobetaine [cytosol] ⇌ L-Carnitine [cytosol] + gamma-butyrobetaine [periplasm]

113. gamma-butyrobetaine diffusion extracellular to periplasm
   gamma-butyrobetaine [extracellular space] ⇌ gamma-butyrobetaine [periplasm]

114. cytosine diffusion extracellular to periplasm
   cytosine [extracellular space] ⇌ cytosine [periplasm]

115. cytosine transport in via proton symport, periplasmatic
   cytosine [periplasm] + H+ [periplasm] → cytosine [cytosol] + H+ [cytosol]

116. crotonobetaine diffusion extracellular to periplasm
   crotonobetaine [extracellular space] ⇌ crotonobetaine [periplasm]

117. Crotonobetaine transport, periplasmatic
   crotonobetaine [cytosol] → crotonobetaine [periplasm]

118. Cu2+ diffusion extracellular to periplasm
   Cu2+ [extracellular space] ⇌ Cu2+ [periplasm]

119. Copper transport via ABC system, periplasmatic
   ATP [cytosol] + Cu2+ [periplasm] + H2O [cytosol] → ADP [cytosol] + Cu2+ [cytosol] + H+ [cytosol] + phosphate [cytosol]

120. Copper export via ATPase, periplasmatic
   ATP [cytosol] + Cu2+ [cytosol] + H2O [cytosol] → ADP [cytosol] + Cu2+ [periplasm] + H+ [cytosol] + phosphate [cytosol]

121. L-cysteine diffusion extracellular to periplasm
   L-cysteine [extracellular space] ⇌ L-cysteine [periplasm]

122. L-cysteine reversible transport via proton symport, periplasmatic
   L-cysteine [periplasm] + H+ [periplasm] ⇌ L-cysteine [cytosol] + H+ [cytosol]

123. Clonazepam diffusion extracellular to periplasm
   Clonazepam [extracellular space] ⇌ Clonazepam [periplasm]

124. Gemcitabine diffusion extracellular to periplasm
   Gemcitabine [extracellular space] ⇌ Gemcitabine [periplasm]

125. Cytidine Deaminase (Gemcitabine), periplasmatic
   Gemcitabine + H2O + H+ → 2,2-Difluorodeoxyuridine + Ammonium  (periplasm)

126. 2,2-Difluorodeoxyuridine diffusion extracellular to periplasm
   2,2-Difluorodeoxyuridine [extracellular space] ⇌ 2,2-Difluorodeoxyuridine [periplasm]

127. Dimethyl sulfoxide diffusion extracellular to periplasm
   Dimethyl sulfoxide [extracellular space] ⇌ Dimethyl sulfoxide [periplasm]

128. Dimethyl sulfide diffusion extracellular to periplasm
   Dimethyl sulfide [extracellular space] ⇌ Dimethyl sulfide [periplasm]

129. 2-deoxy-D-ribose diffusion extracellular to periplasm
   2-deoxy-D-ribose [extracellular space] ⇌ 2-deoxy-D-ribose [periplasm]

130. Deoxyribose transport via ABC system, periplasmatic
   ATP [cytosol] + 2-deoxy-D-ribose [periplasm] + H2O [cytosol] → ADP [cytosol] + 2-deoxy-D-ribose [cytosol] + H+ [cytosol] + phosphate [cytosol]

131. etha[c] diffusion extracellular to periplasm
   Ethanolamine [extracellular space] ⇌ Ethanolamine [periplasm]

132. Ethanolamine transport in via proton symport, periplasmatic
   Ethanolamine [periplasm] + H+ [periplasm] → Ethanolamine [cytosol] + H+ [cytosol]

133. ethanol diffusion extracellular to periplasm
   Ethanol [extracellular space] ⇌ Ethanol [periplasm]

134. ethanol reversible transport via proton symport, periplasmatic
   Ethanol [periplasm] + H+ [periplasm] ⇌ Ethanol [cytosol] + H+ [cytosol]

135. 5-Fluorocytosine diffusion extracellular to periplasm
   5-Fluorocytosine [extracellular space] ⇌ 5-Fluorocytosine [periplasm]

136. 5-fluorocytosine transport via Faciliated Diffusion, periplasmatic
   5-Fluorocytosine [periplasm] ⇌ 5-Fluorocytosine [cytosol]

137. Fe2+ diffusion extracellular to periplasm
   Fe2+ [extracellular space] ⇌ Fe2+ [periplasm]

138. iron (II) transport via ABC system, periplasmatic
   ATP [cytosol] + Fe2+ [periplasm] + H2O [cytosol] → ADP [cytosol] + Fe2+ [cytosol] + H+ [cytosol] + phosphate [cytosol]

139. Fe3+ diffusion extracellular to periplasm
   Fe3+ [extracellular space] ⇌ Fe3+ [periplasm]

140. iron (III) transport via ABC system, periplasmatic, EC 3.6.3.30
   ATP [cytosol] + Fe3+ [periplasm] + H2O [cytosol] → ADP [cytosol] + Fe3+ [cytosol] + H+ [cytosol] + phosphate [cytosol]

141. Ferrichrome diffusion extracellular to periplasm
   Ferrichrome [extracellular space] ⇌ Ferrichrome [periplasm]

142. Ferrichrome transport via ABC module, periplasmatic, EC 3.6.3.34
   ATP [cytosol] + Ferrichrome [periplasm] + H2O [cytosol] → ADP [cytosol] + Ferrichrome [cytosol] + H+ [cytosol] + phosphate [cytosol]

143. Formate diffusion extracellular to periplasm
   Formate [extracellular space] ⇌ Formate [periplasm]

144. formate transport in via proton symport, periplasmatic
   Formate [periplasm] + H+ [periplasm] ⇌ Formate [cytosol] + H+ [cytosol]

145. D-Fructose diffusion extracellular to periplasm
   D-Fructose [extracellular space] ⇌ D-Fructose [periplasm]

146. D-fructose transport via PEP:Pyr PTS, periplasmatic
   D-Fructose [periplasm] + Phosphoenolpyruvate [cytosol] → D-Fructose 1-phosphate [cytosol] + Pyruvate [cytosol]

147. L-Fucose 1-phosphate diffusion extracellular to periplasm
   L-Fucose 1-phosphate [extracellular space] ⇌ L-Fucose 1-phosphate [periplasm]

148. Fucose 1-phosphate transport via phosphate antiport, periplasmatic
   L-Fucose 1-phosphate [periplasm] + 2 phosphate [cytosol] ⇌ L-Fucose 1-phosphate [cytosol] + 2 phosphate [periplasm]

149. L-fucose diffusion extracellular to periplasm
   L-fucose [extracellular space] ⇌ L-fucose [periplasm]

150. L-fucose transport via proton symport (2 per proton), periplasmatic
   2 L-fucose [periplasm] + H+ [periplasm] ⇌ 2 L-fucose [cytosol] + H+ [cytosol]

151. Fumarate diffusion extracellular to periplasm
   Fumarate [extracellular space] ⇌ Fumarate [periplasm]

152. Fumarate transport via proton symport (2 H), periplasmatic
   Fumarate [periplasm] + 2 H+ [periplasm] → Fumarate [cytosol] + 2 H+ [cytosol]

153. fumarate reversible transport via symport, periplasmatic
   Fumarate [periplasm] + H+ [periplasm] ⇌ Fumarate [cytosol] + H+ [cytosol]

154. D-Glucose 6-phosphate diffusion extracellular to periplasm
   D-Glucose 6-phosphate [extracellular space] ⇌ D-Glucose 6-phosphate [periplasm]

155. Glucose-6-phosphate transport via phosphate antiport, periplasmatic
   D-Glucose 6-phosphate [periplasm] + 2 phosphate [cytosol] → D-Glucose 6-phosphate [cytosol] + 2 phosphate [periplasm]

156. D-Galactonate diffusion extracellular to periplasm
   D-Galactonate [extracellular space] ⇌ D-Galactonate [periplasm]

157. D-galactonate transport via proton symport, reversible, periplasmatic
   D-Galactonate [periplasm] + H+ [periplasm] ⇌ D-Galactonate [cytosol] + H+ [cytosol]

158. D-Galactarate diffusion extracellular to periplasm
   D-Galactarate [extracellular space] ⇌ D-Galactarate [periplasm]

159. galactarate transport in via proton symport, periplasmatic
   D-Galactarate [periplasm] + H+ [periplasm] ⇌ D-Galactarate [cytosol] + H+ [cytosol]

160. galactitol diffusion extracellular to periplasm
   galactitol [extracellular space] ⇌ galactitol [periplasm]

161. Galactitol transport via PEP:Pyr PTS, periplasmatic
   galactitol [periplasm] + Phosphoenolpyruvate [cytosol] → Galactitol 1-phosphate [cytosol] + Pyruvate [cytosol]

162. galacturonate transport in via proton symport, periplasmatic
   D-Galacturonate [cytosol] + H+ [cytosol] ⇌ D-Galacturonate [periplasm] + H+ [periplasm]

163. D-Galacturonate diffusion extracellular to periplasm
   D-Galacturonate [extracellular space] ⇌ D-Galacturonate [periplasm]

164. D-Galactose diffusion extracellular to periplasm
   D-Galactose [extracellular space] ⇌ D-Galactose [periplasm]

165. D-galactose transport via ABC system, periplasmatic, EC 3.6.3.17
   ATP [cytosol] + D-Galactose [periplasm] + H2O [cytosol] → ADP [cytosol] + D-Galactose [cytosol] + H+ [cytosol] + phosphate [cytosol]

166. D-Galactose Transport via Proton Symport, periplasmatic
   D-Galactose [periplasm] + 2 H+ [periplasm] ⇌ D-Galactose [cytosol] + 2 H+ [cytosol]

167. D-Glucosamine diffusion extracellular to periplasm
   D-Glucosamine [extracellular space] ⇌ D-Glucosamine [periplasm]

168. D-glucosamine transport via PEP:Pyr PTS, periplasmatic
   D-Glucosamine [periplasm] + Phosphoenolpyruvate [cytosol] → D-Glucosamine 6-phosphate [cytosol] + Pyruvate [cytosol]

169. glucosamine transport (proton symport), periplasmatic
   D-Glucosamine [periplasm] + H+ [periplasm] ⇌ D-Glucosamine [cytosol] + H+ [cytosol]

170. gamma-butyrobetaine transport, periplasmatic
   gamma-butyrobetaine [cytosol] → gamma-butyrobetaine [periplasm]

171. glycolaldehyde diffusion extracellular to periplasm
   glycolaldehyde [extracellular space] ⇌ glycolaldehyde [periplasm]

172. Glycoaldehydye reversible transport, periplasmatic
   glycolaldehyde [periplasm] ⇌ glycolaldehyde [cytosol]

173. D-gluconate diffusion extracellular to periplasm
   D-gluconate [extracellular space] ⇌ D-gluconate [periplasm]

174. D-gluconate transport via proton symport, reversible, periplasmatic
   D-gluconate [periplasm] + H+ [periplasm] ⇌ D-gluconate [cytosol] + H+ [cytosol]

175. D-glucarate(2-) diffusion extracellular to periplasm
   D-glucarate(2-) [extracellular space] ⇌ D-glucarate(2-) [periplasm]

176. glucarate transport in via proton symport, periplasmatic
   D-glucarate(2-) [periplasm] + H+ [periplasm] ⇌ D-glucarate(2-) [cytosol] + H+ [cytosol]

177. D-glucuronate diffusion extracellular to periplasm
   D-glucuronate [extracellular space] ⇌ D-glucuronate [periplasm]

178. glucuronate transport in via proton symport, periplasmatic
   D-glucuronate [periplasm] + H+ [periplasm] ⇌ D-glucuronate [cytosol] + H+ [cytosol]

179. D-glucose diffusion extracellular to periplasm
   D-glucose [extracellular space] ⇌ D-glucose [periplasm]

180. D-glucose transport via ABC system, periplasmatic, EC 3.6.3.17
   ATP [cytosol] + D-glucose [periplasm] + H2O [cytosol] → ADP [cytosol] + D-glucose [cytosol] + H+ [cytosol] + phosphate [cytosol]

181. D-glucose transport via PEP:Pyr PTS, periplasmatic
   D-glucose [periplasm] + Phosphoenolpyruvate [cytosol] → D-Glucose 6-phosphate [cytosol] + Pyruvate [cytosol]

182. D-glucose transport in via proton symport, periplasmatic
   D-glucose [periplasm] + H+ [periplasm] → D-glucose [cytosol] + H+ [cytosol]

183. L-glutamine diffusion extracellular to periplasm
   L-glutamine [extracellular space] ⇌ L-glutamine [periplasm]

184. L-glutamine transport via ABC system, periplasmatic, EC 3.6.3.21
   ATP [cytosol] + L-glutamine [periplasm] + H2O [cytosol] → ADP [cytosol] + L-glutamine [cytosol] + H+ [cytosol] + phosphate [cytosol]

185. L-glutamate diffusion extracellular to periplasm
   L-glutamate [extracellular space] ⇌ L-glutamate [periplasm]

186. L-glutamate transport via ABC system, periplasmatic, EC 3.6.3.21
   ATP [cytosol] + L-glutamate [periplasm] + H2O [cytosol] → ADP [cytosol] + L-glutamate [cytosol] + H+ [cytosol] + phosphate [cytosol]

187. L-glutamate transport via proton symport, reversible, periplasmatic
   L-glutamate [periplasm] + H+ [periplasm] ⇌ L-glutamate [cytosol] + H+ [cytosol]

188. Major Facilitator (Mfs) Tcdb:2.A.18.6.3, periplasmatic
   L-glutamate [periplasm] + Sodium [periplasm] → L-glutamate [cytosol] + Sodium [cytosol]

189. Glycyl-L-asparagine diffusion extracellular to periplasm
   Glycyl-L-asparagine [extracellular space] ⇌ Glycyl-L-asparagine [periplasm]

190. Glycyl-L-asparagine transport via ABC system, periplasmatic
   ATP [cytosol] + Glycyl-L-asparagine [periplasm] + H2O [cytosol] → ADP [cytosol] + Glycyl-L-asparagine [cytosol] + H+ [cytosol] + phosphate [cytosol]

191. Glycyl-L-aspartate diffusion extracellular to periplasm
   Glycyl-L-aspartate [extracellular space] ⇌ Glycyl-L-aspartate [periplasm]

192. Glycyl-L-aspartate transport via ABC system, periplasmatic
   ATP [cytosol] + Glycyl-L-aspartate [periplasm] + H2O [cytosol] → ADP [cytosol] + Glycyl-L-aspartate [cytosol] + H+ [cytosol] + phosphate [cytosol]

193. glycine betaine diffusion extracellular to periplasm
   glycine betaine [extracellular space] ⇌ glycine betaine [periplasm]

194. Glycine betaine transport via ABC system, periplasmatic
   ATP [cytosol] + glycine betaine [periplasm] + H2O [cytosol] → ADP [cytosol] + glycine betaine [cytosol] + H+ [cytosol] + phosphate [cytosol]

195. Glycerol 3-phosphate diffusion extracellular to periplasm
   Glycerol 3-phosphate [extracellular space] ⇌ Glycerol 3-phosphate [periplasm]

196. sn-Glycerol 3-phosphate transport via ABC system, periplasmatic, EC 3.6.3.20
   ATP [cytosol] + Glycerol 3-phosphate [periplasm] + H2O [cytosol] → ADP [cytosol] + Glycerol 3-phosphate [cytosol] + H+ [cytosol] + phosphate [cytosol]

197. glycerol-3-phosphate transport in via proton symport irreversible, periplasmatic
   Glycerol 3-phosphate [periplasm] + H+ [periplasm] → Glycerol 3-phosphate [cytosol] + H+ [cytosol]

198. Gly-Cys diffusion extracellular to periplasm
   Gly-Cys [extracellular space] ⇌ Gly-Cys [periplasm]